# Streptomycin biosynthesis - Mycobacterium sp. djl-10
KEGG pathway myj00521
Organism: Mycobacterium sp. djl-10 (Prokaryotes > Bacteria > Actinomycetota > Mycobacterium)
The steps and any description are KEGG's general ones. This genome's genes are matched to them by orthology.
Only part of this genome's gene assignments is listed here.
Class: Metabolism > Biosynthesis of other secondary metabolites

Streptomycin is an aminocyclitol-aminoglycoside antibiotic produced by Streptomyces griseus. Streptomycin consists of aminocyclitol (streptidine), 6-deoxyhexose (streptose), and N-methyl-L-glucosamine moieties, which are formed by independent biosynthetic pathways. All of the moieties are derived from D-glucose. The streptidine moiety is synthesized via myo-inositol, which is then oxidized at C-1 and transaminated to give scyllo-inosamine. After phosphorylation, the compound is transamidinated by arginine. The same procedure is repeated at the C-3 position. The streptose moiety is made from D-glucose via a dTDP-glucose pathway. The exact biosynthetic route for the N-methyl-L-glucosamine moiety is unknown, though the biosynthetic gene cluster have been proposed.

## Reactions
  dTDP-4-oxo-6-deoxy-D-glucose <=> dTDP-4-dehydro-beta-L-rhamnose (R06514, EC 5.1.3.13). Catalysed by dTDP-4-dehydrorhamnose 3,5-epimerase: BCA37_06970.

## Modules complete in this genome
  dTDP-L-Rha biosynthesis, Glc-1P => dTDP-L-Rha (M00793)
